Atrazine degradation in Nocardioides sp. (strain BAA-499 / JS614)
Subsystem of Path2Models BMID000000141618, a genome-scale metabolic model of Nocardioides sp. (strain BAA-499 / JS614). It holds 7 reactions and 6 genes.
The model assigns no subsystems; reactions are grouped by the KEGG pathway of their KEGG reaction, so a group may be only a fragment of its pathway. Arrows are two-way because the pipeline did not curate directions.

- H2O + 4-amino-6-chloro-1,3,5-triazin-2-ol ⇌ 2 H(+) + ammelide + Cl(-) in the intracellular. 4-(ethylamino)-2-hydroxy-6-(isopropylamino)-1,3,5-triazine ethylaminohydrolase (EC 3.5.99.3), encoded by Noca_1626.
- H(+) + H(+) + H2O + ammelide ⇌ cyanuric acid + NH4(+) in the intracellular. N-isopropylammelide isopropylaminohydrolase (EC 3.5.4.3, 3.5.99.4), encoded by Noca_1495.
- H(+) + biuret + bicarbonate ⇌ cyanuric acid + 2 H2O in the intracellular. Cyanuric acid amidohydrolase (EC 3.5.2.15), encoded by Noca_1505.
- H(+) + N-isopropylammelide + H2O ⇌ cyanuric acid + isopropylaminium in the intracellular. N-Isopropylammelide isopropylaminohydrolase (EC 3.5.99.4), encoded by Noca_1495 or MetaCyc_GH4V_1519_MONOMER.
- 3 H(+) + urea-1-carboxylate + H2O ⇌ 2 CO(2) + 2 NH4(+) in the intracellular. urea-1-carboxylate amidohydrolase (EC 3.5.1.54), encoded by MetaCyc_GH4V_3021_MONOMER.
- H2O + atrazine ⇌ H(+) + 4-ethylamino-6-isopropylamino-1,3,5-triazin-2-ol + Cl(-) in the intracellular. Atrazine chlorohydrolase (EC 3.8.1.8), no gene assigned.
- H(+) + 4-ethylamino-6-isopropylamino-1,3,5-triazin-2-ol + H2O ⇌ N-isopropylammelide + ethylamine in the intracellular. 4-(Ethylamino)-2-hydroxy-6-(isopropylamino)-1,3,5-triazine ethylaminohydrolase (EC 3.5.99.3), encoded by Noca_1626 or MetaCyc_GH4V_1652_MONOMER.

Genes: Noca_1495, Noca_1626, MetaCyc_GH4V_1652_MONOMER, Noca_1505, MetaCyc_GH4V_1519_MONOMER, MetaCyc_GH4V_3021_MONOMER